Cardiolipin Biosynthesis CL(22:5(7Z,10Z,13Z,16Z,19Z)/16:0/18:2(9Z,12Z)/20:5(5Z,8Z,11Z,14Z,17Z)) (SMP0683543)

Organism: Rattus norvegicus
Category: Metabolite Pathway / Metabolic

Summary
Cardiolipin (CL) is an important component of the inner mitochondrial membrane where it constitutes about 20% of the total lipid composition. It is essential for the optimal function of numerous enzymes that are involved in mitochondrial energy metabolism (Wikipedia). Cardiolipin biosynthesis occurs mainly in the mitochondria, but there also exists an alternative synthesis route for CDP-diacylglycerol that takes place in the endoplasmic reticulum. This second route may supplement this pathway. All membrane-localized enzymes are coloured dark green in the image. First, dihydroxyacetone phosphate (or glycerone phosphate) from glycolysis is used by the cytosolic enzyme glycerol-3-phosphate dehydrogenase [NAD(+)] to synthesize sn-glycerol 3-phosphate. Second, the mitochondrial outer membrane enzyme glycerol-3-phosphate acyltransferase esterifies an acyl-group to the sn-1 position of sn-glycerol 3-phosphate to form 1-acyl-sn-glycerol 3-phosphate (lysophosphatidic acid or LPA). Third, the enzyme 1-acyl-sn-glycerol-3-phosphate acyltransferase converts LPA into phosphatidic acid (PA or 1,2-diacyl-sn-glycerol 3-phosphate) by esterifying an acyl-group to the sn-2 position of the glycerol backbone. PA is then transferred to the inner mitochondrial membrane to continue cardiolipin synthesis. Fourth, magnesium-dependent phosphatidate cytidylyltransferase catalyzes the conversion of PA into CDP-diacylglycerol. Fifth, CDP-diacylglycerol--glycerol-3-phosphate 3-phosphatidyltransferase synthesizes phosphatidylglycerophosphate (PGP). Sixth, phosphatidylglycerophosphatase and protein-tyrosine phosphatase dephosphorylates PGP to form phosphatidylglycerol (PG). Last, cardiolipin synthase catalyzes the synthesis of cardiolipin by transferring a phosphatidyl group from a second CDP-diacylglycerol to PG. It requires a divalent metal cation cofactor.

References
PMID 15057822, PMID 22673903, PMID 15489334, PMID 15632090